Rhamnolipid Biosynthesis RL(6:0(3-OH)/12:1(3-OH,5Z)) (PW123693)

Organism: Pseudomonas aeruginosa
Category: Metabolic

Summary:
Rhamnolipids (RL) consist of a fatty acyl moiety composed of a 3-(3-hydroxyalkanoyloxy)alkaloid acid (HAA) and a sugar moiety composed of one or two rhamnose sugars. Rhamnolipids function as surfactants and virulence factors and are involved in biofilm formation and cell motility. The rhamnose sugar component is produced via the dTDP-L-rhamnose biosynthetic pathway which forms dTDP-L-rhamnose from glucose 6-phosphate (G6P) in five steps. First, glucose 6-phosphate is converted into glucose 1-phosphate (G1P) via the enzyme phosphoglucomutase (AlgC). Second, glucose 1-phosphate is converted into dTDP-D-glucose via the enzyme glucose-1-phosphate thymidylyltransferase (RmlA). Third, dTDP-D-glucose is converted into dTDP-4-dehydro-6-deoxy-D-glucose via the enzyme dTDP-glucose 4,6-dehydratase (RmlB). Fourth, dTDP-4-dehydro-6-deoxy-D-glucose is converted into dTDP-4-dehydro-L-rhamnose via the enzyme dTDP-4-dehydrorhamnose 3,5-epimerase (RmlC). Fifth, dTDP-4-dehydro-L-rhamnose is converted into dTDP-L-rhamnose via the enzyme dTDP-4-dehydrorhamnose reductase (RmlD). The HAA component is synthesized from 3-hydroxyacyl-[acyl-carrier protein] diverted from fatty acid biosynthesis via the enzyme 3-(3-hydroxydecanoyloxy)decanoate synthase (RhIA). The final step in rhamnolipid biosynthesis is the formation of the glycosidic link between the rhamnose sugar component and the HAA component. This is accomplished by two rhamnosyltransferases (RhlB and RhlC) which catalyze sequential glycosyl transfer reactions to first form mono-rhamnolipids (via RhIB) and then di-rhamnolipids (via RhIC). RHlA, RHlB, and RHlC are associated with the inner membrane.

Reactions among these elements:
1. 2 (3R)-3-Hydroxyacyl-[acyl-carrier protein]  + Water => HAA(6:0(3-OH)/12:1(3-OH,5Z)) + Hydrogen Ion + 2 [Acyl-carrier protein]; catalyst: Rhamnosyltransferase subunit A (rhlA)
2. Glucose 6-phosphate <=> Glucose 1-phosphate; catalyst: Phosphomannomutase/phosphoglucomutase (algC)
3. Thymidine 5'-triphosphate + Glucose 1-phosphate => dTDP-D-glucose + Pyrophosphate; catalyst: Glucose-1-phosphate thymidylyltransferase
4. dTDP-D-glucose => dTDP-4-dehydro-6-deoxy-D-glucose + Water; catalyst: dTDP-glucose 4,6-dehydratase
5. dTDP-4-dehydro-6-deoxy-D-glucose <=> dTDP-4-dehydro-β-L-rhamnose; catalyst: dTDP-4-dehydrorhamnose 3,5-epimerase (rmlC)
6. dTDP-4-dehydro-β-L-rhamnose + NADPH + Hydrogen Ion => NADP + dTDP-β-L-rhamnose; catalyst: dTDP-4-Dehydrorhamnose reductase, dTDP-4-dehydrorhamnose reductase

Proteins:
Phosphomannomutase/phosphoglucomutase (algC, P26276); dTDP-4-dehydrorhamnose 3,5-epimerase (rmlC, Q7AYQ8); dTDP-4-dehydrorhamnose 3,5-epimerase (rmlC, Q9HU21); 3-(3-Hydroxydecanoyloxy)decanoate synthase (rhlA, Q51559); Glucose-1-phosphate thymidylyltransferase; dTDP-glucose 4,6-dehydratase; dTDP-4-dehydrorhamnose reductase; Rhamnosyltransferase chain B; Rhamnosyltransferase 2

Genes in the diagram:
rmlA, rmlB, rmlD, rhlB, rhlC

Metabolites:
(3R)-3-Hydroxyacyl-[acyl-carrier protein] ; [ACP]; [Acyl-carrier protein]; diRL(6:0(3-OH)/12:1(3-OH,5Z)); dTDP-4-dehydro-6-deoxy-D-glucose; dTDP-4-dehydro-β-L-rhamnose; dTDP-D-glucose; dTDP-β-L-rhamnose; Fatty acid; Glucose 1-phosphate; Glucose 6-phosphate; HAA(6:0(3-OH)/12:1(3-OH,5Z)); Hydrogen Ion; Magnesium; monoRL(6:0(3-OH)/12:1(3-OH,5Z)); NAD; NADP; NADPH; Pyrophosphate; Thymidine 5'-triphosphate; Water

References:
PMID 16160828, PMID 10521708, PMID 30919102, PMID 28599506, PMID 18326581